SRR9275262.asm1 (Gibbons-Lab/2021_microbiome_course_data): Histidine metabolism
Organism: an organism or community that the file does not name
18 reactions and 17 genes.
The model file names no subsystems; reactions are grouped by the subsystem or pathway that their identifiers have in BiGG, VMH, KEGG or MetaCyc, so a group may be only a fragment of its pathway.

- N-Formyl-L-glutamate + H2O -> Formate + L-Glutamate + H+ in the cytosol. N Formyl L glutamate amidohydrolase, no gene assigned.
- L-Glutamate + 3-(Imidazol-4-yl)-2-oxopropyl phosphate -> 2-Oxoglutarate + L-Histidinol phosphate in the cytosol. Histidinol-phosphate transaminase (EC 2.6.1.9), encoded by k141_12_74 or k141_86_13 or k141_93_23 or (k141_12_74 and k141_72_170) or (k141_72_170 and k141_86_13).
- H2O + L-Histidinol phosphate -> L-Histidinol + Phosphate in the cytosol. Histidinol-phosphatase (EC 3.1.3.15), encoded by k141_30_94 or k141_93_24.
- H2O + L-Histidinol + 2 NAD+ -> 3 H+ + L-Histidine + 2 NADH in the cytosol. Histidinol dehydrogenase, cytosol (EC 1.1.1.23), encoded by k141_93_22.
- L-Histidine -> Ammonium + Urocanate in the cytosol. Histidase r (EC 4.3.1.3), encoded by k141_133_74.
- H2O + Urocanate -> 4-Imidazolone-5-propanoate in the cytosol. Urocanase (EC 4.2.1.49), encoded by k141_133_68.
- 4-Imidazolone-5-propanoate + H2O -> N-Formimidoyl-L-glutamate in the cytosol. Imidazolonepropionase (EC 3.5.2.7), encoded by k141_133_72.
- N-Formimidoyl-L-glutamate + 5,6,7,8-Tetrahydrofolate -> 5-Formiminotetrahydrofolate + L-Glutamate in the cytosol. Formimidoyltransferase cyclodeaminase (EC 2.1.2.5, 4.3.1.4), encoded by k141_133_70.
- H2O + L-Histidinol + 2 NAD+ -> 3 H+ + L-Histidine + 2 NADH in the cytosol. Histidinol dehydrogenase (EC 1.1.1.23), encoded by k141_93_22.
- L-Histidinol + NAD+ <-> H+ + L-histidinal + NADH in the cytosol. Histidinol dehydrogenase step (Histidinal forming), encoded by k141_93_22.
- H2O + L-histidinal + NAD+ -> 2 H+ + L-Histidine + NADH in the cytosol. Histidinol dehydrogenase (histidine forming), encoded by k141_93_22.
- ATP + Alpha-D-Ribose 5-phosphate <-> AMP + H+ + 5-Phospho-alpha-D-ribose 1-diphosphate in the cytosol. Phosphoribosylpyrophosphate synthetase (EC 2.7.6.1), encoded by k141_92_17.
- ATP + 5-Phospho-alpha-D-ribose 1-diphosphate -> Diphosphate + 1-(5-Phosphoribosyl)-ATP in the cytosol. ATP phosphoribosyltransferase (EC 2.4.2.17), encoded by k141_93_21.
- H2O + 1-(5-Phosphoribosyl)-ATP -> H+ + Diphosphate + 1-(5-Phosphoribosyl)-AMP in the cytosol. Phosphoribosyl-ATP pyrophosphatase (EC 3.6.1.31), encoded by k141_169_114 or k141_72_167 or k141_93_22.
- H2O + 1-(5-Phosphoribosyl)-AMP -> 1-(5-Phosphoribosyl)-5-[(5-phosphoribosylamino)methylideneamino]imidazole-4-carboxamide in the cytosol. Phosphoribosyl-AMP cyclohydrolase (EC 3.5.4.19), encoded by k141_72_167 or k141_93_22.
- 1-(5-Phosphoribosyl)-5-[(5-phosphoribosylamino)methylideneamino]imidazole-4-carboxamide <-> 5-[(5-phospho-1-deoxyribulos-1-ylamino)methylideneamino]-1-(5-phosphoribosyl)imidazole-4-carboxamide in the cytosol. 1-(5-phosphoribosyl)-5-[(5-phosphoribosylamino)methylideneamino)imidazole-4-carboxamide isomerase (EC 5.3.1.16), encoded by k141_72_169.
- L-Glutamine + 5-[(5-phospho-1-deoxyribulos-1-ylamino)methylideneamino]-1-(5-phosphoribosyl)imidazole-4-carboxamide -> 5-Amino-1-(5-Phospho-D-ribosyl)imidazole-4-carboxamide + D-erythro-1-(Imidazol-4-yl)glycerol 3-phosphate + L-Glutamate + H+ in the cytosol. Imidazole-glycerol-3-phosphate synthase (EC 2.4.2.-, 4.1.3.-), encoded by k141_72_168 or k141_72_170 or (k141_72_168 and k141_72_170).
- D-erythro-1-(Imidazol-4-yl)glycerol 3-phosphate -> H2O + 3-(Imidazol-4-yl)-2-oxopropyl phosphate in the cytosol. Imidazoleglycerol-phosphate dehydratase (EC 4.2.1.19), encoded by k141_93_24.